One subsystem of AGORA 1.03 Clostridium sp. SS2/1, a genome-scale metabolic model of Clostridium sp. SS2/1: 8 reactions and 6 genes.

reaction | equation | compartment | EC | gene rule | PMID
4-hydroxythreonine-4-phosphate dehydrogenase | 2-Amino-3-oxo-4-phosphonooxybutyrate + proton => 3-Amino-2-oxopropyl phosphate + carbon dioxide | cytosol | - | - | -
Erythrose 4-phosphate dehydrogenase | D-Erythrose 4-phosphate + Water + Nicotinamide adenine dinucleotide <=> 4-Phospho-D-erythronate + 2 proton + Nicotinamide adenine dinucleotide - reduced | cytosol | 1.2.1.72 | 411484.7.peg.2194 | -
Pyridoxine biosynthesis glutamine amidotransferase | Glyceraldehyde 3-phosphate + L-glutamine + D-ribulose 5-phosphate(2-) => L-glutamate(1-) + 3 Water + proton + hydrogenphosphate + Pyridoxal 5-phosphate | cytosol | - | 411484.7.peg.2402 and 411484.7.peg.2403 | -
O-Phospho-4-hydroxy-L-threonine:2-oxoglutarate aminotransferase | L-glutamate(1-) + 2-Oxo-3-hydroxy-4-phosphobutanoate <=> 2-Oxoglutarate + O-Phospho-4-hydroxy-L-threonine | cytosol | 2.6.1.52 | 411484.7.peg.561 | -
4-Hydroxy-L-threonine synthase | Water + O-Phospho-4-hydroxy-L-threonine => 4-Hydroxy-L-threonine + hydrogenphosphate | cytosol | 4.2.3, 4.2.3.1 | 411484.7.peg.75 | -
Pyridoxamine Kinase | ATP + Pyridoxamine => ADP + proton + Pyridoxamine 5-phosphate | cytosol | 2.7.1.35 | 411484.7.peg.2057 | -
Pyridoxal Kinase | ATP + Pyridoxal => ADP + proton + Pyridoxal 5-phosphate | cytosol | 2.7.1.35 | 411484.7.peg.2057 | -
Pyridoxine Kinase | ATP + Pyridoxine => ADP + proton + Pyridoxine 5-phosphate | cytosol | 2.7.1.35 | 411484.7.peg.2057 | -

Subsystem: Vitamin B6 metabolism